Generated by homology with MetaCyc database (JunGeng/Microbiota-D3): UMP biosynthesis II
Organism: Ruminococcus sp.
4 reactions and 5 genes.

1. dihydroorotase;dihydrooratase, EC 3.5.2.3
   (S)-dihydroorotate + H2O <-> N-carbamoyl-L-aspartate + H+  (system)
   Genes: YP_007783562.1 or YP_007783691.1

2. aspartate carbamoyltransferase;aspartate transcarbamylase, EC 2.1.3.2
   carbamoyl phosphate + L-aspartate <-> N-carbamoyl-L-aspartate + H+ + phosphate  (system)
   Genes: YP_007783562.1

3. carbamoyl phosphate synthase;carbamoyl-phosphate synthetase;carbamoyl phosphate synthetase;glutamine-dependent carbamoyl-phosphate synthase;carbamoyl-phosphate synthase (glutamine-hydrolysing), EC 6.3.5.5
   2 ATP + L-glutamine + hydrogencarbonate + H2O -> 2 ADP + carbamoyl phosphate + L-glutamate + 2 H+ + phosphate  (system)
   Genes: YP_007783562.1 or YP_007785239.1 or YP_007785240.1

4. orotate phosphoribosyltransferase, EC 2.4.2.10
   orotidine 5'-phosphate + diphosphate <-> orotate + 5-phospho-alpha-D-ribose 1-diphosphate  (system)
   Genes: YP_007783695.1